A KEGG organism pathway
Organism: Halobacterium salinarum NRC-34001 (Prokaryotes > Archaea > Methanobacteriota > Halobacterium)
Projected from a reference pathway through KEGG orthologs, so not all of it need apply to this organism.

## Reaction sequence 1 (genes listed for only part of it)
1) L-Histidine => Urocanate. L-Histidine <=> Urocanate + Ammonia (R01168, EC 4.3.1.3). Catalysed by histidine ammonia-lyase: hutH (LJ422_04960).
2) Urocanate => 4-Imidazolone-5-propanoate. 4-Imidazolone-5-propanoate <=> Urocanate + H2O (R02914, EC 4.2.1.49). Catalysed by urocanate hydratase: hutU (LJ422_04945).
3) 4-Imidazolone-5-propanoate => N-Formimino-L-glutamate. 4-Imidazolone-5-propanoate + H2O <=> N-Formimino-L-glutamate (R02288, EC 3.5.2.7). Catalysed by imidazolonepropionase: hutI (LJ422_04955).
4) N-Formimino-L-glutamate => N-Formyl-L-glutamate. Reaction R02286. No gene is listed for this step.
5) N-Formyl-L-glutamate => L-Glutamate. Reaction R00525. No gene is listed for this step.
Alternative to steps 4-5: N-Formimino-L-glutamate => L-Glutamate. N-Formimino-L-glutamate + H2O <=> L-Glutamate + Formamide (R02285, EC 3.5.3.8). Catalysed by formiminoglutamase: hutG (LJ422_04950).

## Reaction sequence 2 (genes listed for only part of it)
1) 5-Phospho-alpha-D-ribose 1-diphosphate <=> 1-(5-Phospho-D-ribosyl)-ATP. 1-(5-Phospho-D-ribosyl)-ATP + Diphosphate <=> ATP + 5-Phospho-alpha-D-ribose 1-diphosphate (R01071, EC 2.4.2.17). Catalysed by ATP phosphoribosyltransferase: hisG (LJ422_09065).
2) 1-(5-Phospho-D-ribosyl)-ATP => Phosphoribosyl-AMP. 1-(5-Phospho-D-ribosyl)-ATP + H2O <=> Phosphoribosyl-AMP + Diphosphate (R04035, EC 3.6.1.31). Catalysed by phosphoribosyl-ATP pyrophosphohydrolase: hisE (LJ422_10495).
3) Phosphoribosyl-AMP => 5-(5-Phospho-D-ribosylaminoformimino)-1-(5-phosphoribosyl)-imidazole-4-carboxamide. Phosphoribosyl-AMP + H2O <=> 5-(5-Phospho-D-ribosylaminoformimino)-1-(5-phosphoribosyl)-imidazole-4-carboxamide (R04037, EC 3.5.4.19). Catalysed by phosphoribosyl-AMP cyclohydrolase: hisI (LJ422_09220).
4) 5-(5-Phospho-D-ribosylaminoformimino)-1-(5-phosphoribosyl)-imidazole-4-carboxamide <=> N-(5'-Phospho-D-1'-ribulosylformimino)-5-amino-1-(5''-phospho-D-ribosyl)-4-imidazolecarboxamide (R04640, EC 5.3.1.16). Catalysed by phosphoribosylformimino-5-aminoimidazole carboxamide ribotide isomerase: hisA (LJ422_09265).
5) N-(5'-Phospho-D-1'-ribulosylformimino)-5-amino-1-(5''-phospho-D-ribosyl)-4-imidazolecarboxamide => D-erythro-1-(Imidazol-4-yl)glycerol 3-phosphate. N-(5'-Phospho-D-1'-ribulosylformimino)-5-amino-1-(5''-phospho-D-ribosyl)-4-imidazolecarboxamide + L-Glutamine <=> D-erythro-1-(Imidazol-4-yl)glycerol 3-phosphate + 1-(5'-Phosphoribosyl)-5-amino-4-imidazolecarboxamide + L-Glutamate (R04558, EC 4.3.2.10). Catalysed by imidazole glycerol-phosphate synthase subunit HisF: hisF (LJ422_03515); imidazole glycerol-phosphate synthase subunit HisH: hisH (LJ422_08380).
6) D-erythro-1-(Imidazol-4-yl)glycerol 3-phosphate => 3-(Imidazol-4-yl)-2-oxopropyl phosphate. D-erythro-1-(Imidazol-4-yl)glycerol 3-phosphate <=> 3-(Imidazol-4-yl)-2-oxopropyl phosphate + H2O (R03457, EC 4.2.1.19). Catalysed by imidazoleglycerol-phosphate dehydratase: hisB (LJ422_09270).
7) 3-(Imidazol-4-yl)-2-oxopropyl phosphate <=> L-Histidinol phosphate. L-Histidinol phosphate + 2-Oxoglutarate <=> 3-(Imidazol-4-yl)-2-oxopropyl phosphate + L-Glutamate (R03243, EC 2.6.1.9). Catalysed by histidinol-phosphate aminotransferase: hisC (LJ422_04235).
8) L-Histidinol phosphate => L-Histidinol. Reaction R03013. No gene is listed for this step.
9) L-Histidinol => L-Histidinal. L-Histidinol + NAD+ <=> L-Histidinal + NADH + H+ (R03012, EC 1.1.1.23). Catalysed by histidinol dehydrogenase: hisD (LJ422_05870).
10) L-Histidinal => L-Histidine. L-Histidinal + H2O + NAD+ <=> L-Histidine + NADH + H+ (R01163, EC 1.1.1.23). Catalysed by histidinol dehydrogenase: hisD.

## Further reactions
Imidazole-4-acetaldehyde => Imidazole-4-acetate. Imidazole-4-acetaldehyde + NAD+ + H2O <=> Imidazole-4-acetate + NADH + H+ (R04065, EC 1.2.1.3). Catalysed by aldehyde dehydrogenase (NAD+): LJ422_03185, LJ422_10175.

## Compounds on the reference map, across all species
L-Glutamate; 2-Oxoglutarate; L-Aspartate; 5-Phospho-alpha-D-ribose 1-diphosphate; L-Histidine; Carnosine; Histamine; N-Formimino-L-glutamate; Urocanate; L-Histidinol; N-Formyl-L-aspartate; N-Formyl-L-glutamate; L-Histidinol phosphate; N(pi)-Methyl-L-histidine; beta-Alanyl-N(pi)-methyl-L-histidine; 3-(Imidazol-4-yl)-2-oxopropyl phosphate; L-Histidinal; 1-(5-Phospho-D-ribosyl)-ATP; Phosphoribosyl-AMP; Imidazole-4-acetate; Imidazol-5-yl-pyruvate; N-Formimino-L-aspartate; 4-Imidazolone-5-propanoate; 1-(5-Phosphoribosyl)imidazole-4-acetate; D-erythro-1-(Imidazol-4-yl)glycerol 3-phosphate; 1-(5'-Phosphoribosyl)-5-amino-4-imidazolecarboxamide; 5-(5-Phospho-D-ribosylaminoformimino)-1-(5-phosphoribosyl)-imidazole-4-carboxamide; N-(5'-Phospho-D-1'-ribulosylformimino)-5-amino-1-(5''-phospho-D-ribosyl)-4-imidazolecarboxamide; N-Methylhistamine; Imidazole-4-acetaldehyde; (1-Ribosylimidazole)-4-acetate; 4-Imidazolone-5-acetate; 4-(beta-Acetylaminoethyl)imidazole; Hydantoin-5-propionate; Imidazole lactate; Ergothioneine; Thiourocanic acid; 4-Oxoglutaramate; Hercynine; Methylimidazole acetaldehyde; Methylimidazoleacetic acid; N-Carbamyl-L-glutamate; Isoglutamine; Formylisoglutamine; Dihydrourocanate; S-(Hercyn-2-yl)-L-cysteine S-oxide; gamma-L-Glutamyl-S-(hercyn-2-yl)-L-cysteine S-oxide

This pathway is Histidine metabolism - Halobacterium salinarum NRC-34001.
KEGG pathway hanr00340
Class: Metabolism > Amino acid metabolism

## Modules complete in this genome
Histidine degradation, histidine => N-formiminoglutamate => glutamate (M00045)

## Related pathways
Pentose phosphate pathway; Purine metabolism; Alanine, aspartate and glutamate metabolism
